Glucosinolate biosynthesis in an organism or community that the file does not name
Subsystem of Model Exported from COBRA Toolbox (emilpaulitz/PCM), a genome-scale metabolic model of an organism or community that the file does not name. It holds 10 reactions and 8 genes.

reaction | equation | compartment | EC | gene rule | PMID
L-Leucine:2-oxoglutarate aminotransferase | alpha-Ketoglutarate, 2-Oxoglutarate + L-Leucine <-> Glutamate + 4-Methyl-2-oxopentanoate | chloroplast | 2.6.1.42 | lcl_SMMG02000005.1_prot_KAA3474079.1_2128 | -
L-Valine:2-oxoglutarate aminotransferase | alpha-Ketoglutarate, 2-Oxoglutarate + L-Valine <-> Glutamate + 3-Methyl-2-oxobutanoate | chloroplast | 2.6.1.42 | lcl_SMMG02000005.1_prot_KAA3474079.1_2128 | -
L-Isoleucine:2-oxoglutarate aminotransferase | alpha-Ketoglutarate, 2-Oxoglutarate + H+, proton + L-Isoleucine <-> Glutamate + (S)-3-Methyl-2-oxopentanoic acid | chloroplast | 2.6.1.42 | lcl_SMMG02000005.1_prot_KAA3474079.1_2128 | -
2-(3'-methylthio)hexylmalate hydroxymutase | 2-(6'-Methylthio)hexylmalic acid -> 3-(6'-Methylthio)hexylmalic acid | chloroplast | 4.2.1.170 | lcl_SMMG02000012.1_prot_KAA3454507.1_200 or lcl_SMMG02000012.1_prot_KAA3454508.1_201 or lcl_SMMG02000012.1_prot_KAA3455686.1_1504 or lcl_SMMG02000012.1_prot_KAA3455687.1_1503 | -
2-(3'-methylthio)butylmalate hydroxymutase | 2-(4'-Methylthio)butylmalic acid -> 3-(4'-Methylthio)butylmalic acid | chloroplast | 4.2.1.170 | lcl_SMMG02000012.1_prot_KAA3454507.1_200 or lcl_SMMG02000012.1_prot_KAA3454508.1_201 or lcl_SMMG02000012.1_prot_KAA3455686.1_1504 or lcl_SMMG02000012.1_prot_KAA3455687.1_1503 | -
2-(3'-methylthio)heptylmalate hydroxymutase | 2-(7'-Methylthio)heptylmalic acid -> 3-(7'-Methylthio)heptylmalic acid | chloroplast | 4.2.1.170 | lcl_SMMG02000012.1_prot_KAA3454507.1_200 or lcl_SMMG02000012.1_prot_KAA3454508.1_201 or lcl_SMMG02000012.1_prot_KAA3455686.1_1504 or lcl_SMMG02000012.1_prot_KAA3455687.1_1503 | -
2-(3'-methylthio)propylmalate hydroxymutase | 2-(3'-Methylthio)propylmalic acid -> 3-(3'-Methylthio)propylmalic acid | chloroplast | 4.2.1.170 | lcl_SMMG02000012.1_prot_KAA3454507.1_200 or lcl_SMMG02000012.1_prot_KAA3454508.1_201 or lcl_SMMG02000012.1_prot_KAA3455686.1_1504 or lcl_SMMG02000012.1_prot_KAA3455687.1_1503 | -
2-(3'-methylthio)pentylmalate hydroxymutase | 2-(5'-Methylthio)pentylmalic acid -> 3-(5'-Methylthio)pentylmalic acid | chloroplast | 4.2.1.170 | lcl_SMMG02000012.1_prot_KAA3454507.1_200 or lcl_SMMG02000012.1_prot_KAA3454508.1_201 or lcl_SMMG02000012.1_prot_KAA3455686.1_1504 or lcl_SMMG02000012.1_prot_KAA3455687.1_1503 | -
tetrahomomethionine:2-oxo-acid aminotransferase | 2-Oxo-8-methylthiooctanoic acid + L-Amino acid -> 2-Oxo acid + Tetrahomomethionine | chloroplast | 2.6.1.- | lcl_SMMG02000004.1_prot_KAA3477713.1_906 or lcl_SMMG02000005.1_prot_KAA3474079.1_2128 or lcl_SMMG02000010.1_prot_KAA3458001.1_1633 or lcl_SMMG02000010.1_prot_KAA3458002.1_1632 | -
L-methionine:2-oxo-acid aminotransferase | L-Methionine + 2-Oxo acid -> L-Amino acid + 4-Methylthio-2-oxobutanoic acid | chloroplast | 2.6.1.88 | lcl_SMMG02000005.1_prot_KAA3474079.1_2128 | -